One subsystem of Lactobacillus amylovorus GRL1118 (Tjmoutinho/Lactobacillus), a genome-scale metabolic model of Lactobacillus amylovorus GRL1118: 11 reactions and 6 genes.
The model file names no subsystems; reactions are grouped by the subsystem or pathway that their identifiers have in BiGG, VMH, KEGG or MetaCyc, so a group may be only a fragment of its pathway.

1. ATP:pantothenate 4'-phosphotransferase, EC 2.7.1.33
   ATP + PAN ⇌ ADP + H+ + 4-phosphopantothenate  (cytosol)
   Genes: 695562_._4_._peg_._1658 or 695562_._4_._peg_._1658

2. (R)-4'-Phosphopantothenate:L-cysteine ligase, EC 6.3.2.5
   CTP + L-Cysteine + 4-phosphopantothenate → PPi + CMP + 2 H+ + (R)-4'-Phosphopantothenoyl-L-cysteine  (cytosol)
   Genes: 695562_._4_._peg_._930

3. ATP:pantothenate 4'-phosphotransferase, EC 2.7.1.33
   ATP + N-Pantothenoylcysteine ⇌ ADP + H+ + (R)-4'-Phosphopantothenoyl-L-cysteine  (cytosol)
   Genes: 695562_._4_._peg_._1658

4. N-[(R)-4'-Phosphopantothenoyl]-L-cysteine carboxy-lyase, EC 4.1.1.36
   H+ + (R)-4'-Phosphopantothenoyl-L-cysteine → CO2 + Phosphopantetheine  (cytosol)
   Genes: 695562_._4_._peg_._930 and 695562_._4_._peg_._930

5. ATP:pantetheine-4'-phosphate adenylyltransferase, EC 2.7.7.3
   ATP + Phosphopantetheine ⇌ PPi + Dephospho-CoA  (cytosol)
   Genes: 695562_._4_._peg_._824

6. ATP:dephospho-CoA 3'-phosphotransferase, EC 2.7.1.24
   ATP + Dephospho-CoA → ADP + CoA + H+  (cytosol)
   Genes: 695562_._4_._peg_._1549

7. ATP:pantothenate 4'-phosphotransferase, EC 2.7.1.33, 2.7.1.34
   ATP + Pantetheine ⇌ ADP + H+ + Phosphopantetheine  (cytosol)
   Genes: 695562_._4_._peg_._1658

8. (R)-4'-Phosphopantothenate:L-cysteine ligase, EC 6.3.2.5, 6.3.2.51
   ATP + L-Cysteine + 4-phosphopantothenate → PPi + AMP + 2 H+ + (R)-4'-Phosphopantothenoyl-L-cysteine  (cytosol)
   Genes: 695562_._4_._peg_._930

9. (R)-Pantoate:NADP+ 2-oxidoreductase, EC 1.1.1.169
   NADP + Pantoate ⇌ NADPH + H+ + 2-Dehydropantoate  (cytosol)
   Genes: 695562_._4_._peg_._1024 or 695562_._4_._peg_._1024

10. 5,10-Methylenetetrahydrofolate:3-methyl-2-oxobutanoate hydroxymethyltransferase, EC 2.1.2.11
   H2O + 3-Methyl-2-oxobutanoate + 5-10-Methylenetetrahydrofolate ⇌ Tetrahydrofolate + 2-Dehydropantoate  (cytosol)
   Genes: 695562_._4_._peg_._1553

11. CoA:apo-[acyl-carrier-protein] pantetheinephosphotransferase, EC 2.7.8.-, 2.7.8.7
   CoA + apo-ACP → Adenosine 3-5-bisphosphate + ACP  (cytosol)

Subsystem: Pantothenate and CoA biosynthesis